One subsystem of blankName (saracardoso/Metabolic_Models), a genome-scale metabolic model of Homo sapiens: 4034 reactions and 586 genes (part 20 of 22).

3591. MAR06368
   deoxycytidine [cytosol] ⇌ deoxycytidine [extracellular]
   Genes: SLC29A1 or SLC29A2
   Evidence: PMID 12838422, 12006583, 14747464, 16595656, 17187757, 17279066, 7479738
   MetaNetX MNXR97208

3592. MAR06364
   deoxycytidine [extracellular] + 2 Na+ [extracellular] → deoxycytidine [cytosol] + 2 Na+ [cytosol]
   Genes: SLC28A3
   Evidence: PMID 12856181 Closed in the default model.

3593. MAR08475
   deoxycytidine [cytosol] ⇌ deoxycytidine [mitochondria]
   Genes: SLC29A1 or SLC29A2
   Evidence: PMID 12838422, 12006583, 14747464, 16595656, 17187757, 17279066, 7479738

3594. MAR08476
   deoxycytidine [cytosol] ⇌ deoxycytidine [nucleus]
   Genes: SLC29A1 or SLC29A2
   Evidence: PMID 12838422, 12006583, 14747464, 16595656, 17187757, 17279066, 7479738

3595. MAR05041
   deoxyguanosine [extracellular] + Na+ [extracellular] → deoxyguanosine [cytosol] + Na+ [cytosol]
   Genes: SLC28A2
   Evidence: PMID 12856181, 10772724
   MetaNetX MNXR105435

3596. MAR06366
   deoxyguanosine [cytosol] → deoxyguanosine [extracellular]
   Genes: SLC29A1 or SLC29A2
   Evidence: PMID 12838422, 12006583, 14747464, 16595656, 17187757, 17279066, 7479738
   MetaNetX MNXR97324 Closed in the default model.

3597. MAR06359
   deoxyguanosine [extracellular] + 2 Na+ [extracellular] → deoxyguanosine [cytosol] + 2 Na+ [cytosol]
   Genes: SLC28A3
   Evidence: PMID 12856181 Closed in the default model.

3598. MAR04997
   deoxyguanosine [cytosol] → deoxyguanosine [mitochondria]
   Genes: SLC29A1 or SLC29A2
   Evidence: PMID 12006583, 16595656, 17187757, 3566277
   MetaNetX MNXR97324

3599. MAR05444
   ATP [cytosol] + H2O [cytosol] + S-glutathionyl-2-4-dinitrobenzene [cytosol] → ADP [cytosol] + H+ [cytosol] + Pi [cytosol] + S-glutathionyl-2-4-dinitrobenzene [extracellular]
   Genes: ABCC5
   MetaNetX MNXR105502

3600. MAR05445
   ATP [cytosol] + H2O [cytosol] + S-glutathionyl-ethacrynic acid [cytosol] → ADP [cytosol] + H+ [cytosol] + Pi [cytosol] + S-glutathionyl-ethacrynic acid [extracellular]
   Genes: ABCC5
   MetaNetX MNXR105503

3601. MAR05987
   Fe2+ [extracellular] + H+ [extracellular] → Fe2+ [cytosol] + H+ [cytosol]
   Genes: SLC11A1 or SLC11A2 or SLC40A1
   Evidence: PMID 14530970
   Rhea 29581, 29579; MetaNetX MNXR99505

3602. MAR09197
   Fe2+ [cytosol] → Fe2+ [extracellular]
   Genes: SLC40A1
   Rhea 28487, 28486

3603. MAR05420
   Fe2+ [cytosol] → Fe2+ [mitochondria]
   Genes: SLC25A37 or SLC25A28
   MetaNetX MNXR99501

3604. Transport of Iron (Fe2+), Mitochondrial
   Fe2+ [cytosol] + H+ [inner mitochondria] → Fe2+ [mitochondria] + H+ [mitochondria]
   Evidence: PMID 10383398, 12755454
   MetaNetX MNXR99501 Closed in the default model.

3605. MAR05989
   H+ [extracellular] + zinc [extracellular] → H+ [cytosol] + zinc [cytosol]
   Genes: SLC7A6 or SLC39A14 or SLC11A2 or SLC39A8 or SLC39A5 or SLC39A6 or SLC39A3 or SLC39A1 or SLC39A4 or SLC39A2 or SLC39A10
   Evidence: PMID 14530970
   MetaNetX MNXR105981

3606. MAR06370
   zinc [cytosol] → zinc [extracellular]
   Genes: SLC30A1
   Evidence: PMID 12748859
   MetaNetX MNXR105280

3607. MAR06059
   H+ [extracellular] + thiamin [extracellular] → H+ [cytosol] + thiamin [cytosol]
   Genes: SLC19A2 or SLC19A3
   Evidence: PMID 14770311
   MetaNetX MNXR104829 Closed in the default model.

3608. Transport of Thiamine
   ATP [cytosol] + H2O [cytosol] + thiamin [cytosol] → ADP [cytosol] + H+ [cytosol] + Pi [cytosol] + thiamin [extracellular]
   Evidence: PMID 10964259, 8254515
   MetaNetX MNXR104816 Closed in the default model.

3609. Thiamine Transprot (Passive - Red Blood Cell)
   thiamin [extracellular] → thiamin [cytosol]
   Evidence: PMID 21749716
   MetaNetX MNXR104831 Closed in the default model.

3610. Thiamine Transport in via Proton Antiport
   H+ [cytosol] + thiamin [extracellular] ⇌ H+ [extracellular] + thiamin [cytosol]
   Genes: SLC19A2 or SLC19A3
   MetaNetX MNXR104829

3611. MAR06109
   bilirubin [extracellular] + HCO3- [cytosol] + S-glutathionyl-2-4-dinitrobenzene [cytosol] → bilirubin [cytosol] + HCO3- [extracellular] + S-glutathionyl-2-4-dinitrobenzene [extracellular]
   Genes: SLCO1A2 and SLCO1B3
   Evidence: PMID 14579113, 11076396
   MetaNetX MNXR106101 Closed in the default model.

3612. MAR06110
   bilirubin [extracellular] + HCO3- [cytosol] + S-glutathionyl-ethacrynic acid [cytosol] → bilirubin [cytosol] + HCO3- [extracellular] + S-glutathionyl-ethacrynic acid [extracellular]
   Genes: SLCO1A2 and SLCO1B3
   Evidence: PMID 14579113, 11076396
   MetaNetX MNXR106102 Closed in the default model.

3613. MAR06185
   HCO3- [cytosol] + prostaglandin D2 [extracellular] + S-glutathionyl-2-4-dinitrobenzene [cytosol] → HCO3- [extracellular] + prostaglandin D2 [cytosol] + S-glutathionyl-2-4-dinitrobenzene [extracellular]
   Genes: SLCO1B1
   Evidence: PMID 14579113, 11076396
   MetaNetX MNXR106176 Closed in the default model.

3614. MAR06200
   HCO3- [cytosol] + prostaglandin F2alpha [extracellular] + S-glutathionyl-2-4-dinitrobenzene [cytosol] → HCO3- [extracellular] + prostaglandin F2alpha [cytosol] + S-glutathionyl-2-4-dinitrobenzene [extracellular]
   Genes: SLCO1B1
   Evidence: PMID 14579113, 11076396
   MetaNetX MNXR106191 Closed in the default model.

3615. MAR06201
   HCO3- [cytosol] + prostaglandin F2alpha [extracellular] + S-glutathionyl-ethacrynic acid [cytosol] → HCO3- [extracellular] + prostaglandin F2alpha [cytosol] + S-glutathionyl-ethacrynic acid [extracellular]
   Genes: SLCO1B1
   Evidence: PMID 14579113, 11076396
   MetaNetX MNXR106192 Closed in the default model.

3616. MAR06354
   deoxyinosine [extracellular] + Na+ [extracellular] → deoxyinosine [cytosol] + Na+ [cytosol]
   Genes: SLC28A2 or SLC28A3
   Evidence: PMID 12856181, 10772724
   MetaNetX MNXR106296 Closed in the default model.

3617. MAR06369
   deoxyinosine [cytosol] → deoxyinosine [extracellular]
   Genes: SLC29A1 or SLC29A2
   Evidence: PMID 12838422, 12006583, 14747464, 16595656, 17187757, 17279066, 7479738
   MetaNetX MNXR97466 Closed in the default model.

3618. MAR06365
   deoxyinosine [extracellular] + 2 Na+ [extracellular] → deoxyinosine [cytosol] + 2 Na+ [cytosol]
   Genes: SLC28A3
   Evidence: PMID 12856181 Closed in the default model.

3619. MAR06991
   nitrite [cytosol] ⇌ nitrite [extracellular]
   Rhea 28986, 28983

3620. Nitrite Dioxide Transport, Assumed Diffusion
   H+ [extracellular] + nitrite [extracellular] → H+ [cytosol] + nitrite [cytosol]
   Rhea 28982, 28979; MetaNetX MNXR101984 Closed in the default model.

3621. MAR07629, EC 3.6.3.8
   ATP [cytosol] + 2 Ca2+ [cytosol] + H2O [cytosol] → ADP [cytosol] + 2 Ca2+ [extracellular] + H+ [cytosol] + Pi [cytosol]
   Genes: ATP2C1 or ATP2B4 or ATP2C2 or ATP2B3 or ATP2B1 or ATP2A3 or ATP2B2 or ATP2A2 or ATP2A1
   MetaNetX MNXR96438 Closed in the default model.

3622. Na+/Ca2+-NH4+ Antiport
   Ca2+ [extracellular] + 4 Na+ [cytosol] + NH4+ [extracellular] ⇌ Ca2+ [cytosol] + 4 Na+ [extracellular] + NH4+ [cytosol]
   Genes: SLC24A1 or SLC24A2
   Evidence: PMID 10484410, 10662833, 11294880, 12379639, 14770312, 9478004
   MetaNetX MNXR101921

3623. MAR07630
   Ca2+ [cytosol] + 3 Na+ [extracellular] → Ca2+ [extracellular] + 3 Na+ [cytosol]
   Genes: SLC8A3 or SLC8A2 or SLC8A1
   MetaNetX MNXR96461 Closed in the default model.

3624. Calcium (Ca+2) Transport via Diffusion (Extracellular to Cytosol)
   Ca2+ [extracellular] → Ca2+ [cytosol]
   Evidence: PMID 21749716
   MetaNetX MNXR96436 Closed in the default model.

3625. MAR07631
   Ca2+ [cytosol] + K+ [cytosol] + 4 Na+ [extracellular] → Ca2+ [extracellular] + K+ [extracellular] + 4 Na+ [cytosol]
   Genes: SLC24A1 or SLC24A4 or SLC24A2 or SLC24A3 or SLC24A5
   MetaNetX MNXR101920 Closed in the default model.

3626. MAR07632
   Ca2+ [cytosol] + 4 Na+ [extracellular] + NH3 [cytosol] → Ca2+ [extracellular] + 4 Na+ [cytosol] + NH3 [extracellular]
   Genes: SLC24A1 or SLC24A2
   MetaNetX MNXR101921 Closed in the default model.

3627. Ca ATPase, EC 3.6.3.6
   ATP [cytosol] + Ca2+ [cytosol] + H2O [cytosol] → ADP [cytosol] + Ca2+ [extracellular] + H+ [extracellular] + Pi [cytosol]
   Genes: ATP2B4 or ATP2B3 or ATP2B1 or ATP2B2
   Evidence: PMID 7876199, 8396145
   MetaNetX MNXR96438

3628. Transport of Homocarnosine
   Ca2+ [cytosol] + H+ [extracellular] + homocarnosine [cytosol] → Ca2+ [extracellular] + H+ [cytosol] + homocarnosine [extracellular]
   Evidence: PMID 24514908 Closed in the default model.

3629. MAR07639
   D-aspartate [extracellular] + H+ [extracellular] + K+ [cytosol] + 3 Na+ [extracellular] → D-aspartate [cytosol] + H+ [cytosol] + K+ [extracellular] + 3 Na+ [cytosol]
   Genes: SLC1A3 or SLC1A6 or SLC1A1 or SLC1A2 or SLC1A7
   MetaNetX MNXR96082 Closed in the default model.

3630. MAR07640
   D-aspartate [cytosol] ⇌ D-aspartate [peroxisome]
   MetaNetX MNXR96081

3631. D-Aspartate Transport, Extracellular
   D-aspartate [cytosol] ⇌ D-aspartate [extracellular]
   MetaNetX MNXR96081

3632. MAR07650
   ATP [cytosol] + estradiol-17beta 3-glucuronide [cytosol] + H2O [cytosol] → ADP [cytosol] + estradiol-17beta 3-glucuronide [extracellular] + H+ [cytosol] + Pi [cytosol]
   Genes: ABCC4
   MetaNetX MNXR97953

3633. MAR07651
   estradiol-17beta 3-glucuronide [extracellular] + HCO3- [cytosol] → estradiol-17beta 3-glucuronide [cytosol] + HCO3- [extracellular]
   Genes: SLCO1A2 or SLCO4A1 or SLCO1B3 or SLCO1B1 or SLCO1C1
   MetaNetX MNXR97952 Closed in the default model.

3634. MAR07649
   estradiol-17beta 3-glucuronide [cytosol] ⇌ estradiol-17beta 3-glucuronide [endoplasmic reticulum]
   Genes: SLCO1A2 or SLCO4A1 or SLCO1B3 or SLCO1B1 or SLCO1C1
   MetaNetX MNXR97954

3635. 17Beta-Estradiol 3-Glucosiduronic Acid Transport by ABCa8
   ATP [cytosol] + estradiol-17beta 3-glucuronide [extracellular] + H2O [cytosol] → ADP [cytosol] + estradiol-17beta 3-glucuronide [cytosol] + H+ [cytosol] + Pi [cytosol]
   Genes: ABCA8 Closed in the default model.

3636. MAR07666
   biotin [extracellular] + H+ [extracellular] → biotin [cytosol] + H+ [cytosol]
   Genes: SLC16A1
   MetaNetX MNXR96334 Closed in the default model.

3637. MAR07665
   biotin [cytosol] ⇌ biotin [nucleus]
   Rhea 28461, 28458; MetaNetX MNXR96333

3638. Release of Biotin Across the Basolatral Membrane
   biotin [cytosol] → biotin [extracellular]
   Evidence: PMID 1953660, 21749321
   Rhea 28459, 28458; MetaNetX MNXR96333 Closed in the default model.

3639. MAR07667
   ATP [cytosol] + biotin [extracellular] + H2O [cytosol] + 2 Na+ [extracellular] → ADP [cytosol] + biotin [cytosol] + H+ [cytosol] + 2 Na+ [cytosol] + Pi [cytosol]
   Genes: SLC5A6
   MetaNetX MNXR96336 Closed in the default model.

3640. MAR09609
   biotin [extracellular] + 2 Na+ [extracellular] → biotin [cytosol] + 2 Na+ [cytosol]
   Genes: SLC5A6 Closed in the default model.

3641. Biotin Transport via Sodium Symport
   ATP [cytosol] + biotin [extracellular] + H2O [cytosol] + Na+ [extracellular] → ADP [cytosol] + biotin [cytosol] + H+ [cytosol] + Na+ [cytosol] + Pi [cytosol]
   Genes: SLC5A6
   Evidence: PMID 10329687, 10334869, 12646417, 15561972, 9516450
   MetaNetX MNXR96336 Closed in the default model.

3642. Biotin Uptake (Antiport)
   biotin [extracellular] + H+ [cytosol] → biotin [cytosol] + H+ [extracellular]
   Genes: SLC19A3
   Evidence: PMID 14770311, 15623830
   MetaNetX MNXR96337

3643. MAR08015
   vitamin D3 [cytosol] → vitamin D3 [extracellular]
   MetaNetX MNXR105203

3644. MAR08076
   2 HCO3- [cytosol] + Na+ [cytosol] → 2 HCO3- [extracellular] + Na+ [extracellular]
   Genes: SLC4A7 or SLC4A4 or SLC4A9 or SLC4A5
   MetaNetX MNXR94798 Closed in the default model.

3645. MAR08077
   3 HCO3- [cytosol] + Na+ [cytosol] → 3 HCO3- [extracellular] + Na+ [extracellular]
   Genes: SLC4A7 or SLC4A4 or SLC4A9 or SLC4A5
   MetaNetX MNXR94894 Closed in the default model.

3646. MAR08364
   acetone [extracellular] + H+ [extracellular] → acetone [cytosol] + H+ [cytosol]
   Genes: SLC16A7 or SLC16A3 or SLC16A1
   MetaNetX MNXR95230 Closed in the default model.

3647. MAR08365
   acetone [cytosol] + H+ [inner mitochondria] → acetone [mitochondria] + H+ [mitochondria]
   Genes: SLC16A1
   MetaNetX MNXR95230 Closed in the default model.

3648. Free Diffusion
   acetone [mitochondria] → acetone [extracellular]
   Evidence: PMID 4358819

3649. MAR08635
   bilirubin [extracellular] + HCO3- [cytosol] → bilirubin [cytosol] + HCO3- [extracellular]
   Genes: SLCO1B1
   MetaNetX MNXR96261 Closed in the default model.

3650. MAR08922
   2 ATP [cytosol] + 2 H2O [cytosol] + 3 L-metanephrine [cytosol] → 2 ADP [cytosol] + 2 H+ [cytosol] + 3 L-metanephrine [extracellular] + 2 Pi [cytosol]
   MetaNetX MNXR101465

3651. Transport of Metanephrine
   L-metanephrine [extracellular] → L-metanephrine [cytosol]
   Evidence: PMID 24870542 Closed in the default model.

3652. Metanephrine Secretion via Secretory Vesicle (ATP Driven), EC 1.1.1.37
   ATP [cytosol] + H2O [cytosol] + L-metanephrine [cytosol] → ADP [cytosol] + H+ [cytosol] + L-metanephrine [extracellular] + Pi [cytosol]
   MetaNetX MNXR101465 Closed in the default model.

3653. MAR08923
   ATP [cytosol] + H2O [cytosol] + phylloquinone [extracellular] → ADP [cytosol] + H+ [cytosol] + phylloquinone [cytosol] + Pi [cytosol]
   MetaNetX MNXR102652 Closed in the default model.

3654. Transport of Vitamin K into Lymph
   phylloquinone [cytosol] → phylloquinone [extracellular]
   Evidence: PMID 18841274
   MetaNetX MNXR105205 Closed in the default model.

3655. MAR08929
   D-proline [extracellular] + H+ [extracellular] → D-proline [cytosol] + H+ [cytosol]
   Genes: SLC36A1
   MetaNetX MNXR103188 Closed in the default model.

3656. D-Proline Transport, Extracellular
   D-proline [cytosol] → D-proline [extracellular]
   MetaNetX MNXR103209 Closed in the default model.

3657. MAR08932
   HCO3- [cytosol] + prostaglandin D2 [extracellular] → HCO3- [extracellular] + prostaglandin D2 [cytosol]
   Genes: SLCO2A1
   MetaNetX MNXR103198 Closed in the default model.

3658. MAR09178
   etiocholanolone [cytosol] ⇌ etiocholanolone [extracellular]

3659. MAR09180
   D-ornithine [cytosol] → D-ornithine [extracellular] Closed in the default model.

3660. Transport of Ornithine, Extracellular Space
   D-ornithine [cytosol] + H+ [extracellular] ⇌ D-ornithine [extracellular] + H+ [cytosol]
   Evidence: PMID 12807890

3661. MAR09195
   creatinine [cytosol] ⇌ creatinine [extracellular]
   Genes: SLC22A2

3662. MAR09619
   creatinine [extracellular] + H+ [extracellular] → creatinine [cytosol] + H+ [cytosol]
   Genes: SLC47A1 or SLC47A2 Closed in the default model.

3663. MAR09649
   coproporphyrin I [cytosol] ⇌ coproporphyrin I [extracellular]

3664. Transport by OATP1B Carriers into Extracellular Space
   coproporphyrin I [extracellular] + HCO3- [cytosol] → coproporphyrin I [cytosol] + HCO3- [extracellular]
   Genes: SLCO1B3 or SLCO1B1
   Evidence: PMID 26383540 Closed in the default model.

3665. Transport by Atb Binding Cassette Transporter ABCc2 into Extracellular Space, EC 3.6.3.44
   ATP [cytosol] + coproporphyrin I [cytosol] + H2O [cytosol] → ADP [cytosol] + coproporphyrin I [extracellular] + H+ [cytosol] + Pi [cytosol]
   Genes: ABCC2
   Evidence: PMID 19656454 Closed in the default model.

3666. MAR09650
   coproporphyrin III [cytosol] ⇌ coproporphyrin III [extracellular]

3667. Transport by OATP1B Carriers into Extracellular Space, EC 3.6.3.44
   coproporphyrin III [extracellular] + HCO3- [cytosol] → coproporphyrin III [cytosol] + HCO3- [extracellular]
   Genes: SLCO1B3 or SLCO1B1 or SLCO2B1
   Evidence: PMID 26383540 Closed in the default model.

3668. Transport by Atb Binding Cassette Transporter ABCc2 into Extracellular Space
   ATP [cytosol] + coproporphyrin III [cytosol] + H2O [cytosol] → ADP [cytosol] + coproporphyrin III [extracellular] + H+ [cytosol] + Pi [cytosol]
   Genes: ABCC2 or ABCB6
   Evidence: PMID 19656454, 25573285 Closed in the default model.

3669. MAR02116
   vitamin D3 [cytosol] + H+ [inner mitochondria] → H+ [mitochondria] + vitamin D3 [mitochondria]
   Genes: FOSL1

3670. Vitamin D3 Transport from Mitochondria
   vitamin D3 [mitochondria] → vitamin D3 [cytosol]
   MetaNetX MNXR105203

3671. Vitamin D3 Transport in Mitochondria
   vitamin D3 [cytosol] → vitamin D3 [mitochondria]
   MetaNetX MNXR105203 Closed in the default model.

3672. MAR02127
   calcitriol [cytosol] ⇌ calcitriol [mitochondria]

3673. MAR02141, EC 1.14.13.126
   calcitriol + H+ + NADPH + O2 → calcitetrol + H2O + NADP+  (mitochondria)
   Genes: CYP24A1
   KEGG R09515

3674. MAR04743
   5-aminolevulinate [cytosol] → 5-aminolevulinate [mitochondria]
   Rhea 64819, 64816; MetaNetX MNXR95062 Closed in the default model.

3675. MAR06332
   ATP [mitochondria] + dADP [cytosol] → ATP [cytosol] + dADP [mitochondria]
   Genes: SLC25A19
   Evidence: PMID 14598172
   MetaNetX MNXR97631

3676. MAR07804
   dADP [mitochondria] + dCDP [cytosol] ⇌ dADP [cytosol] + dCDP [mitochondria]
   Genes: SLC25A19
   MetaNetX MNXR97628

3677. MAR06335
   ADP [mitochondria] + dADP [cytosol] → ADP [cytosol] + dADP [mitochondria]
   Genes: SLC25A19
   Evidence: PMID 14598172
   MetaNetX MNXR97630

3678. MAR07806
   dADP [mitochondria] + dGDP [cytosol] ⇌ dADP [cytosol] + dGDP [mitochondria]
   Genes: SLC25A19
   MetaNetX MNXR97629

3679. MAR07812
   dADP [cytosol] + dUDP [mitochondria] ⇌ dADP [mitochondria] + dUDP [cytosol]
   Genes: SLC25A19
   MetaNetX MNXR97634

3680. MAR07820
   dADP [cytosol] + dTDP [mitochondria] ⇌ dADP [mitochondria] + dTDP [cytosol]
   Genes: SLC25A19
   MetaNetX MNXR97642

3681. MAR07831
   dADP [mitochondria] + dUTP [cytosol] → dADP [cytosol] + dUTP [mitochondria]
   Genes: SLC25A19
   MetaNetX MNXR97653

3682. MAR07838
   dADP [mitochondria] + dTTP [cytosol] → dADP [cytosol] + dTTP [mitochondria]
   Genes: SLC25A19
   MetaNetX MNXR97662

3683. MAR07844
   dADP [mitochondria] + dCTP [cytosol] → dADP [cytosol] + dCTP [mitochondria]
   Genes: SLC25A19
   MetaNetX MNXR97667

3684. MAR07847
   dADP [mitochondria] + dGTP [cytosol] → dADP [cytosol] + dGTP [mitochondria]
   Genes: SLC25A19
   MetaNetX MNXR97672

3685. MAR07854
   dADP [mitochondria] + dATP [cytosol] → dADP [cytosol] + dATP [mitochondria]
   Genes: SLC25A19
   MetaNetX MNXR97175

3686. MAR07808
   dTDP [cytosol] + dUDP [mitochondria] ⇌ dTDP [mitochondria] + dUDP [cytosol]
   Genes: SLC25A19
   MetaNetX MNXR97632

3687. MAR07818
   dGDP [cytosol] + dTDP [mitochondria] ⇌ dGDP [mitochondria] + dTDP [cytosol]
   Genes: SLC25A19
   MetaNetX MNXR97641

3688. MAR07810
   dGDP [cytosol] + dUDP [mitochondria] ⇌ dGDP [mitochondria] + dUDP [cytosol]
   Genes: SLC25A19
   MetaNetX MNXR97633

3689. MAR07824
   dCDP [mitochondria] + dGDP [cytosol] ⇌ dCDP [cytosol] + dGDP [mitochondria]
   Genes: SLC25A19
   MetaNetX MNXR97644

3690. MAR07814
   dCDP [cytosol] + dUDP [mitochondria] ⇌ dCDP [mitochondria] + dUDP [cytosol]
   Genes: SLC25A19
   MetaNetX MNXR97635

3691. MAR07822
   dCDP [cytosol] + dTDP [mitochondria] ⇌ dCDP [mitochondria] + dTDP [cytosol]
   Genes: SLC25A19
   MetaNetX MNXR97643

3692. MAR07830
   dATP [cytosol] + dCDP [mitochondria] → dATP [mitochondria] + dCDP [cytosol]
   Genes: SLC25A19
   MetaNetX MNXR97652

3693. MAR07825
   ADP [mitochondria] + dCDP [cytosol] → ADP [cytosol] + dCDP [mitochondria]
   Genes: SLC25A19
   MetaNetX MNXR97646

3694. MAR07832
   dCDP [mitochondria] + dUTP [cytosol] → dCDP [cytosol] + dUTP [mitochondria]
   Genes: SLC25A19
   MetaNetX MNXR97654

3695. MAR07826
   ATP [mitochondria] + dCDP [cytosol] → ATP [cytosol] + dCDP [mitochondria]
   Genes: SLC25A19
   MetaNetX MNXR97647

3696. MAR07840
   dCDP [mitochondria] + dTTP [cytosol] → dCDP [cytosol] + dTTP [mitochondria]
   Genes: SLC25A19
   MetaNetX MNXR97664

3697. MAR07841
   dCDP [mitochondria] + dCTP [cytosol] → dCDP [cytosol] + dCTP [mitochondria]
   Genes: SLC25A19
   MetaNetX MNXR97204

3698. MAR07852
   dCDP [mitochondria] + dGTP [cytosol] → dCDP [cytosol] + dGTP [mitochondria]
   Genes: SLC25A19
   MetaNetX MNXR97676

3699. MAR07815
   ATP [mitochondria] + dTDP [cytosol] → ATP [cytosol] + dTDP [mitochondria]
   Genes: SLC25A19
   MetaNetX MNXR97639

3700. MAR07827
   dTDP [mitochondria] + dUTP [cytosol] → dTDP [cytosol] + dUTP [mitochondria]
   Genes: SLC25A19
   MetaNetX MNXR97649

3701. MAR07816
   ADP [mitochondria] + dTDP [cytosol] → ADP [cytosol] + dTDP [mitochondria]
   Genes: SLC25A19
   MetaNetX MNXR97640

3702. MAR07836
   dTDP [mitochondria] + dTTP [cytosol] → dTDP [cytosol] + dTTP [mitochondria]
   Genes: SLC25A19
   MetaNetX MNXR97660

3703. MAR07856
   dTDP [cytosol] → dTDP [nucleus]
   MetaNetX MNXR97803 Closed in the default model.

3704. MAR07848
   dATP [cytosol] + dTDP [mitochondria] → dATP [mitochondria] + dTDP [cytosol]
   Genes: SLC25A19
   MetaNetX MNXR97673

3705. MAR07850
   dGTP [cytosol] + dTDP [mitochondria] → dGTP [mitochondria] + dTDP [cytosol]
   Genes: SLC25A19
   MetaNetX MNXR97675

3706. MAR06334
   ATP [mitochondria] + dUDP [cytosol] → ATP [cytosol] + dUDP [mitochondria]
   Genes: SLC25A19
   Evidence: PMID 14598172
   MetaNetX MNXR97637

3707. MAR07828
   dUDP [mitochondria] + dUTP [cytosol] → dUDP [cytosol] + dUTP [mitochondria]
   Genes: SLC25A19
   MetaNetX MNXR97650

3708. MAR06337
   ADP [mitochondria] + dUDP [cytosol] → ADP [cytosol] + dUDP [mitochondria]
   Genes: SLC25A19
   Evidence: PMID 14598172
   MetaNetX MNXR97636

3709. MAR07835
   dTTP [cytosol] + dUDP [mitochondria] → dTTP [mitochondria] + dUDP [cytosol]
   Genes: SLC25A19
   MetaNetX MNXR97659

3710. MAR07858
   dUDP [cytosol] → dUDP [nucleus]
   MetaNetX MNXR97812 Closed in the default model.

3711. MAR07839
   dATP [cytosol] + dUDP [mitochondria] → dATP [mitochondria] + dUDP [cytosol]
   Genes: SLC25A19
   MetaNetX MNXR97663

3712. MAR07842
   dCTP [cytosol] + dUDP [mitochondria] → dCTP [mitochondria] + dUDP [cytosol]
   Genes: SLC25A19
   MetaNetX MNXR97665

3713. MAR07849
   dGTP [cytosol] + dUDP [mitochondria] → dGTP [mitochondria] + dUDP [cytosol]
   Genes: SLC25A19
   MetaNetX MNXR97674

3714. MAR07829
   dGDP [mitochondria] + dUTP [cytosol] → dGDP [cytosol] + dUTP [mitochondria]
   Genes: SLC25A19
   MetaNetX MNXR97651

3715. MAR06333
   ATP [mitochondria] + dGDP [cytosol] → ATP [cytosol] + dGDP [mitochondria]
   Genes: SLC25A19
   Evidence: PMID 14598172
   MetaNetX MNXR97648

3716. MAR07837
   dGDP [mitochondria] + dTTP [cytosol] → dGDP [cytosol] + dTTP [mitochondria]
   Genes: SLC25A19
   MetaNetX MNXR97661

3717. MAR06336
   ADP [mitochondria] + dGDP [cytosol] → ADP [cytosol] + dGDP [mitochondria]
   Genes: SLC25A19
   Evidence: PMID 14598172
   MetaNetX MNXR106294

3718. MAR07843
   dCTP [cytosol] + dGDP [mitochondria] → dCTP [mitochondria] + dGDP [cytosol]
   Genes: SLC25A19
   MetaNetX MNXR97666

3719. MAR07851
   dGDP [mitochondria] + dGTP [cytosol] → dGDP [cytosol] + dGTP [mitochondria]
   Genes: SLC25A19
   MetaNetX MNXR97327

3720. MAR07853
   dATP [cytosol] + dGDP [mitochondria] → dATP [mitochondria] + dGDP [cytosol]
   Genes: SLC25A19
   MetaNetX MNXR97677

3721. MAR09179
   D-ornithine [cytosol] ⇌ D-ornithine [peroxisome]

3722. Transport of Ornithine, Peroxisomal
   D-ornithine [peroxisome] + H+ [cytosol] → D-ornithine [cytosol] + H+ [peroxisome]
   Evidence: PMID 12807890 Closed in the default model.

3723. MAR05424
   N-acetylneuraminate [cytosol] ⇌ N-acetylneuraminate [nucleus]
   Rhea 28994, 28991; MetaNetX MNXR95292

3724. MAR08828
   PI pool [cytosol] ⇌ PI pool [nucleus]
   MetaNetX MNXR102336

3725. MAR08894
   GMP [cytosol] → GMP [nucleus]
   MetaNetX MNXR100386 Closed in the default model.

3726. MAR07196
   H+ [cytosol] + N-acetylneuraminate [cytosol] ⇌ H+ [lysosome] + N-acetylneuraminate [lysosome]
   Genes: SLC17A5
   Rhea 28990, 28987; MetaNetX MNXR95291

3727. MAR07727
   GMP [cytosol] → GMP [lysosome] Closed in the default model.

3728. MAR07331
   GMP [cytosol] ⇌ GMP [Golgi apparatus]
   MetaNetX MNXR100386

3729. MAR07733
   GDP-L-fucose [cytosol] + GMP [Golgi apparatus] ⇌ GDP-L-fucose [Golgi apparatus] + GMP [cytosol]
   Genes: SLC35C1
   MetaNetX MNXR100089

3730. MAR01672
   7alpha-hydroxycholest-4-en-3-one [cytosol] ⇌ 7alpha-hydroxycholest-4-en-3-one [endoplasmic reticulum]
   Evidence: PMID 12543708
   MetaNetX MNXR105234

3731. Active Transport
   7alpha-hydroxycholest-4-en-3-one [endoplasmic reticulum] + ATP [endoplasmic reticulum] + H2O [endoplasmic reticulum] → 7alpha-hydroxycholest-4-en-3-one [cytosol] + ADP [endoplasmic reticulum] + H+ [endoplasmic reticulum] + Pi [endoplasmic reticulum]
   Evidence: PMID 12543708
   MetaNetX MNXR105427 Closed in the default model.

3732. Transport of 7Alpha-Hydroxycholest-4-En-3-One, Active Transport
   7alpha-hydroxycholest-4-en-3-one [cytosol] + ATP [cytosol] + H2O [cytosol] → ADP [cytosol] + H+ [cytosol] + Pi [cytosol] + 7alpha-hydroxycholest-4-en-3-one [extracellular]
   Genes: ABCB11 or ABCC3 or ABCC11
   Evidence: PMID 19498215 Closed in the default model.

3733. Transport of 7Alpha-Hydroxycholest-4-En-3-One, Sodium Symport
   7alpha-hydroxycholest-4-en-3-one [cytosol] + Na+ [cytosol] ⇌ Na+ [extracellular] + 7alpha-hydroxycholest-4-en-3-one [extracellular]
   Genes: SLC10A1
   Evidence: PMID 19498215

3734. MAR05203
   apoB100 [cytosol] → apoB100 [endoplasmic reticulum]
   Evidence: PMID 12006608 Closed in the default model.

3735. MAR05211
   apoE [cytosol] → apoE [endoplasmic reticulum]
   Evidence: PMID 12006608 Closed in the default model.

3736. MAR09177
   etiocholanolone [cytosol] ⇌ etiocholanolone [endoplasmic reticulum]

3737. Transport of 3Alpha-Hydroxy-5Beta-Androstan-17-One, Endoplasmatic Reticulum
   ATP [cytosol] + etiocholanolone [endoplasmic reticulum] + H2O [cytosol] → ADP [cytosol] + etiocholanolone [cytosol] + H+ [cytosol] + Pi [cytosol]
   Evidence: PMID 15290871 Closed in the default model.

3738. Transport of 3Alpha-Hydroxy-5Beta-Androstan-17-One, Extracellular
   ATP [cytosol] + etiocholanolone [cytosol] + H2O [cytosol] → ADP [cytosol] + etiocholanolone [extracellular] + H+ [cytosol] + Pi [cytosol]
   Genes: ABCB1
   Evidence: PMID 15290871 Closed in the default model.

3739. Transport of Pristanoyl Coenzyme A, Peroxisomal
   Pristanoyl Coenzyme A [peroxisome] → Pristanoyl Coenzyme A [cytosol]
   MetaNetX MNXR103184 Closed in the default model.

3740. Transport of Pristanoylcoa from Cytosol to Peroxisomes.
   ATP [cytosol] + H2O [cytosol] + Pristanoyl Coenzyme A [cytosol] → ADP [cytosol] + H+ [cytosol] + Pi [cytosol] + Pristanoyl Coenzyme A [peroxisome]
   Genes: ABCD3
   Evidence: PMID 11356164
   MetaNetX MNXR103183

3741. Phosphatidylserine Flippase
   ATP [cytosol] + H2O [cytosol] + PS-LD pool [extracellular] → ADP [cytosol] + H+ [cytosol] + Pi [cytosol] + PS-LD pool [cytosol]
   Genes: ATP8A1 or ATP10A
   Evidence: PMID 10198212, 10856717, 11353404
   MetaNetX MNXR103247 Closed in the default model.

3742. Phosphatidylserine Flippase
   ATP [cytosol] + H2O [cytosol] + PS-LD pool [cytosol] → ADP [cytosol] + H+ [cytosol] + Pi [cytosol] + PS-LD pool [mitochondria]
   Genes: ATP8A1 or ATP10A
   Evidence: PMID 10198212, 10856717, 11353404
   MetaNetX MNXR103249

3743. Transport of Phosphatidylserine, EC 2.7.8.8
   PS-LD pool [extracellular] ⇌ PS-LD pool [cytosol]
   MetaNetX MNXR103316

3744. Phosphatidylserine Transport by ABCa1
   ATP [cytosol] + H2O [cytosol] + PS-LD pool [cytosol] → ADP [cytosol] + H+ [cytosol] + Pi [cytosol] + PS-LD pool [extracellular]
   Genes: ABCA1 Closed in the default model.

3745. Cholesterol Ester Transporter
   cholesterol-ester pool [extracellular] ⇌ cholesterol-ester pool [cytosol]
   Evidence: PMID 12840657
   MetaNetX MNXR105236

3746. Transport of Cholesterol Ester
   cholesterol-ester pool [cytosol] → cholesterol-ester pool [extracellular] Closed in the default model.

3747. Free Diffusion
   HCO3- [cytosol] ⇌ HCO3- [mitochondria]
   Evidence: PMID 911815
   Rhea 28698, 28695; MetaNetX MNXR100484

3748. Release of B12 by SIMPle Diffusion
   cobamide-coenzyme [cytosol] → cobamide-coenzyme [extracellular]
   MetaNetX MNXR96480 Closed in the default model.

3749. Transport of Adenosylcobalamin into the Intestine
   cobamide-coenzyme [extracellular] → cobamide-coenzyme [cytosol]
   Genes: CUBN and CBLIF and AMN
   Evidence: PMID 19832808 Closed in the default model.

3750. Transport of Glycylproline by the Apical Pept1 Amino Acid Transporters
   H+ [extracellular] + Glycylproline [extracellular] → H+ [cytosol] + Glycylproline [cytosol]
   Genes: SLC15A1
   Evidence: PMID 7858848, 14965252, 14977407, 10330047
   MetaNetX MNXR100359 Closed in the default model.

3751. Transport of Glycylproline
   Glycylproline [cytosol] ⇌ Glycylproline [extracellular]
   Evidence: PMID 24870542

3752. Hydrolysis of Leucylleucine
   H2O + Leucylleucine → 2 leucine  (cytosol)
   Genes: LAP3
   Evidence: PMID 1908238, 1931152
   MetaNetX MNXR101050 Closed in the default model.

3753. Transport of Leucylleucine by the Apical Pept1 Amino Acid Transporters
   H+ [extracellular] + Leucylleucine [extracellular] → H+ [cytosol] + Leucylleucine [cytosol]
   Genes: SLC15A1
   Evidence: PMID 7858848, 14965252, 14977407, 10330047
   MetaNetX MNXR101051 Closed in the default model.

3754. Transport of Leucylleucine, Reversible
   Leucylleucine [cytosol] → Leucylleucine [extracellular]
   Evidence: PMID 24870542 Closed in the default model.

3755. Transport of Prolylglycine by the Apical Pept1 Amino Acid Transporters
   H+ [extracellular] + L-Prolinylglycine [extracellular] → H+ [cytosol] + L-Prolinylglycine [cytosol]
   Genes: SLC15A1
   Evidence: PMID 7858848, 14965252, 14977407, 10330047
   MetaNetX MNXR103189

3756. Transport of Prolylglycine
   L-Prolinylglycine [cytosol] → L-Prolinylglycine [extracellular]
   Evidence: PMID 24870542 Closed in the default model.

3757. Vitamin Transport by ABCa4
   ATP [cytosol] + H2O [cytosol] + retinal [extracellular] → ADP [cytosol] + H+ [cytosol] + Pi [cytosol] + retinal [cytosol]
   Genes: ABCA4 Closed in the default model.

3758. Transport of Retinal
   retinal [cytosol] ⇌ retinal [extracellular]
   Evidence: PMID 24870542

3759. Transport of O-Propanoylcarnitine
   Na+ [cytosol] + O-propanoylcarnitine [cytosol] → Na+ [extracellular] + O-propanoylcarnitine [extracellular]
   Genes: SLC22A5

3760. Transport of O-Propanoylcarnitine
   O-propanoylcarnitine [extracellular] → O-propanoylcarnitine [cytosol] Closed in the default model.

3761. Transport of O-Propanoylcarnitine, Sodium Symport
   O-propanoylcarnitine [cytosol] → O-propanoylcarnitine [extracellular] Closed in the default model.

3762. Transport of 6Z,9Z-Octadecadienoylcarnitine
   (6Z,9Z)-octadecadienoylcarnitine [cytosol] + Na+ [cytosol] → Na+ [extracellular] + (6Z,9Z)-octadecadienoylcarnitine [extracellular]
   Genes: SLC22A5 Closed in the default model.

3763. Transport of 6Z,9Z-Octadecadienoylcarnitine
   (6Z,9Z)-octadecadienoylcarnitine [extracellular] ⇌ (6Z,9Z)-octadecadienoylcarnitine [cytosol]

3764. Transport of L-Oleoylcarnitine
   Na+ [cytosol] + octadecenoylcarnitine(5) [cytosol] → Na+ [extracellular] + octadecenoylcarnitine(5) [extracellular]
   Genes: SLC22A5 Closed in the default model.

3765. Transport of L-Oleoylcarnitine
   octadecenoylcarnitine(5) [extracellular] ⇌ octadecenoylcarnitine(5) [cytosol]

3766. Transport of O-Octadecanoyl-R-Carnitine
   Na+ [cytosol] + stearoylcarnitine [cytosol] → Na+ [extracellular] + stearoylcarnitine [extracellular]
   Genes: SLC22A5 Closed in the default model.

3767. Transport of O-Octadecanoyl-R-Carnitine
   stearoylcarnitine [extracellular] ⇌ stearoylcarnitine [cytosol]

3768. Transport of Palmitoleoyl-Carnitine
   Na+ [cytosol] + palmitoleoyl-carnitine [cytosol] → Na+ [extracellular] + palmitoleoyl-carnitine [extracellular]
   Genes: SLC22A5 Closed in the default model.

3769. Transport of Palmitoleoyl-Carnitine
   palmitoleoyl-carnitine [extracellular] ⇌ palmitoleoyl-carnitine [cytosol]

3770. Transport of Elaidic Carnitine, Sodium Symport, EC 3.1.1.4
   (9E)-octadecenoylcarnitine [cytosol] + Na+ [cytosol] → Na+ [extracellular] + (9E)-octadecenoylcarnitine [extracellular] Closed in the default model.

3771. Transport of Elaidic Carnitine by Diffusion
   (9E)-octadecenoylcarnitine [cytosol] ⇌ (9E)-octadecenoylcarnitine [extracellular]

3772. Transport of Elaidic Carnitine
   (9E)-octadecenoylcarnitine [extracellular] → (9E)-octadecenoylcarnitine [cytosol] Closed in the default model.

3773. Transport of Tetradecanoyl Carnitine, Sodium Symport, EC 3.1.1.4
   Na+ [cytosol] + tetradecenoylcarnitine(5) [cytosol] → Na+ [extracellular] + tetradecenoylcarnitine(5) [extracellular] Closed in the default model.

3774. Transport of Tetradecanoyl Carnitine
   tetradecenoylcarnitine(5) [extracellular] ⇌ tetradecenoylcarnitine(5) [cytosol]

3775. Transport of 12-Hydroperoxyeicosa-5, 8, 10, 14-Tetraenoate, by FATP, EC 3.1.1.4
   12(S)-HPETE [cytosol] + ATP [cytosol] + H2O [cytosol] → 12(S)-HPETE [extracellular] + ADP [cytosol] + H+ [cytosol] + Pi [cytosol]
   Evidence: PMID 9831619, 5555776, 23104810 Closed in the default model.

3776. Transport of 12-Hydroperoxyeicosa-5, 8, 10, 14-Tetraenoate, by Diffusion
   12(S)-HPETE [extracellular] → 12(S)-HPETE [cytosol]
   Evidence: PMID 17494091, 17164132, 8593700

3777. Transport of 15(S)-HPETE, Active Transport, EC 3.1.1.4
   15(S)-HPETE [cytosol] + ATP [cytosol] + H2O [cytosol] → ADP [cytosol] + H+ [cytosol] + Pi [cytosol] + 15(S)-HPETE [extracellular]
   Evidence: PMID 23104810 Closed in the default model.

3778. Transport of 15(S)-HPETE, Diffusion
   15(S)-HPETE [extracellular] → 15(S)-HPETE [cytosol]
   Evidence: PMID 17494091, 17164132, 8593700

3779. Transport of 5-Amino-4-Oxopentanoate, Proton Symport, EC 3.1.1.4
   5-aminolevulinate [cytosol] + 2 H+ [cytosol] → 2 H+ [extracellular] + 5-aminolevulinate [extracellular]
   Evidence: PMID 11752223 Closed in the default model.

3780. 5-Aminolevulinate Transport in via Proton Symport
   H+ [extracellular] + 5-aminolevulinate [extracellular] → 5-aminolevulinate [cytosol] + H+ [cytosol]
   Evidence: PMID 21749716
   MetaNetX MNXR95061

3781. Transport of 11, 12-EET, FATP
   11,12-EET [cytosol] + ATP [cytosol] + H2O [cytosol] → ADP [cytosol] + H+ [cytosol] + Pi [cytosol] + 11,12-EET [extracellular]
   Evidence: PMID 23104810 Closed in the default model.

3782. Transport of 11, 12-EET, Diffusion
   11,12-EET [extracellular] → 11,12-EET [cytosol]
   Evidence: PMID 17494091, 17164132, 8593700

3783. Transport of 14, 15-EET, Active Transport
   14,15-EET [cytosol] + ATP [cytosol] + H2O [cytosol] → ADP [cytosol] + H+ [cytosol] + Pi [cytosol] + 14,15-EET [extracellular]
   Evidence: PMID 9831619, 5555776, 23104810 Closed in the default model.

3784. Transport of 14, 15-EET, Diffusion
   14,15-EET [extracellular] → 14,15-EET [cytosol]
   Evidence: PMID 17494091, 17164132, 8593700

3785. Transport of 12S-HHT, FATP
   12(S)-HHT [cytosol] + ATP [cytosol] + H2O [cytosol] → ADP [cytosol] + H+ [cytosol] + Pi [cytosol] + 12(S)-HHT [extracellular]
   Evidence: PMID 24653705, 9831619, 5555776, 23104810

3786. Transport of 12S-HHT by Diffusion
   12(S)-HHT [extracellular] → 12(S)-HHT [cytosol]
   Evidence: PMID 17494091, 17164132, 8593700 Closed in the default model.

3787. Transport of 15-Hydroxy- (8Z, 11Z, 13E)-Eicosatrienoate, Active Transport
   15(S)-HETrE [cytosol] + ATP [cytosol] + H2O [cytosol] → ADP [cytosol] + H+ [cytosol] + Pi [cytosol] + 15(S)-HETrE [extracellular]
   Evidence: PMID 24653705, 9831619, 5555776, 23104810

3788. Transport of 15-Hydroxy- (8Z, 11Z, 13E)-Eicosatrienoate, Active
   ATP [cytosol] + H2O [cytosol] + 15(S)-HETrE [extracellular] → 15(S)-HETrE [cytosol] + ADP [cytosol] + H+ [cytosol] + Pi [cytosol]
   Genes: SLC27A5 or SLC27A6 or SLC27A1 or SLC27A2 or SLC27A3 or SLC27A4
   Evidence: PMID 16868315, 17901542, 16357361, 17495600 Closed in the default model.

3789. Transport of 15(S)-HEPE, Active Transport
   15(S)-HEPE [cytosol] + ATP [cytosol] + H2O [cytosol] → ADP [cytosol] + H+ [cytosol] + Pi [cytosol] + 15(S)-HEPE [extracellular]
   Evidence: PMID 24653705, 9831619, 5555776, 23104810 Closed in the default model.

3790. Transport of 15(S)-HEPE, Diffusion
   15(S)-HEPE [extracellular] → 15(S)-HEPE [cytosol]
   Evidence: PMID 17494091, 17164132, 8593700

3791. Transport of 14, 15-DIHETE, Active Transport
   14,15-DiHETE [cytosol] + ATP [cytosol] + H2O [cytosol] → ADP [cytosol] + H+ [cytosol] + Pi [cytosol] + 14,15-DiHETE [extracellular]
   Evidence: PMID 24653705, 9831619, 5555776, 23104810 Closed in the default model.

3792. Transport of 14, 15-DIHETE, Diffusion
   14,15-DiHETE [extracellular] → 14,15-DiHETE [cytosol]
   Evidence: PMID 17494091, 17164132, 8593700

3793. Malonate Transport, Antiport with Chloride
   chloride [extracellular] + malonate [cytosol] → chloride [cytosol] + malonate [extracellular]
   Evidence: PMID 3627105 Closed in the default model.

3794. Secretion of P-Cresol Sulfate
   P-Cresol Sulfate [cytosol] → P-Cresol Sulfate [extracellular]
   Evidence: PMID 21343587 Closed in the default model.

3795. Uptake of P-Cresol Sulfate
   P-Cresol Sulfate [extracellular] → P-Cresol Sulfate [cytosol]
   Evidence: PMID 21343587 Closed in the default model.

3796. 3-Hydroxycinnamic Acid Uptake
   3-Hydroxycinnamic Acid [extracellular] → 3-Hydroxycinnamic Acid [cytosol]
   Evidence: PMID 12904817 Closed in the default model.

3797. 3-Hydroxycinanmic Acid Secretion
   3-Hydroxycinnamic Acid [cytosol] → 3-Hydroxycinnamic Acid [extracellular]
   Evidence: PMID 12904817 Closed in the default model.

Subsystem: Transport reactions